# Cardiolipin Biosynthesis CL(20:4(5Z,8Z,11Z,14Z)/20:4(5Z,8Z,11Z,14Z)/22:6(4Z,7Z,10Z,13Z,16Z,19Z)/22:5(7Z,10Z,13Z,16Z,19Z)) (SMP0079933, PW080949)

Organism: Bos taurus
Category: Metabolic

## Summary
Cardiolipin (CL) is an important component of the inner mitochondrial membrane where it constitutes about 20% of the total lipid composition. It is essential for the optimal function of numerous enzymes that are involved in mitochondrial energy metabolism. (Wikipedia) Cardiolipin biosynthesis occurs mainly in the mitochondria, but there also exists an alternative synthesis route for CDP-diacylglycerol that takes place in the endoplasmic reticulum. This second route may supplement this pathway. All membrane-localized enzymes are coloured dark green in the image. First, dihydroxyacetone phosphate (or glycerone phosphate) from glycolysis is used by the cytosolic enzyme glycerol-3-phosphate dehydrogenase [NAD(+)] to synthesize sn-glycerol 3-phosphate. Second, the mitochondrial outer membrane enzyme glycerol-3-phosphate acyltransferase esterifies an acyl-group to the sn-1 position of sn-glycerol 3-phosphate to form 1-acyl-sn-glycerol 3-phosphate (lysophosphatidic acid or LPA). Third, the enzyme 1-acyl-sn-glycerol-3-phosphate acyltransferase converts LPA into phosphatidic acid (PA or 1,2-diacyl-sn-glycerol 3-phosphate) by esterifying an acyl-group to the sn-2 position of the glycerol backbone. PA is then transferred to the inner mitochondrial membrane to continue cardiolipin synthesis. Fourth, magnesium-dependent phosphatidate cytidylyltransferase catalyzes the conversion of PA into CDP-diacylglycerol. Fifth, CDP-diacylglycerol--glycerol-3-phosphate 3-phosphatidyltransferase synthesizes phosphatidylglycerophosphate (PGP). Sixth, phosphatidylglycerophosphatase and protein-tyrosine phosphatase dephosphorylates PGP to form phosphatidylglycerol (PG). Last, cardiolipin synthase catalyzes the synthesis of cardiolipin by transferring a phosphatidyl group from a second CDP-diacylglycerol to PG. It requires a divalent metal cation cofactor.

## Proteins
Glycerol-3-phosphate dehydrogenase [NAD(+)], cytoplasmic (GPD1, Q5EA88); Phosphatidate cytidylyltransferase 2 (CDS2, A0JNC1); Dihydroxyacetone phosphate acyltransferase (GNPAT, A4IF87); CDP-diacylglycerol--glycerol-3-phosphate 3-phosphatidyltransferase, mitochondrial (PGS1, Q2KJ28); CRLS1 protein (CRLS1, A5PJS7); Protein tyrosine phosphatase, mitochondrial 1 (PTPMT1, Q2NKZ7); 1-acyl-sn-glycerol-3-phosphate acyltransferase delta (AGPAT4, Q5E9R2)

## Metabolites
Arachidonyl-CoA; CDP-DG(20:4(5Z,8Z,11Z,14Z)/20:4(5Z,8Z,11Z,14Z)); CDP-DG(22:6(4Z,7Z,10Z,13Z,16Z,19Z)/22:5(7Z,10Z,13Z,16Z,19Z)); CL(20:4(5Z,8Z,11Z,14Z)/20:4(5Z,8Z,11Z,14Z)/22:6(4Z,7Z,10Z,13Z,16Z,19Z)/22:5(7Z,10Z,13Z,16Z,19Z)); Coenzyme A; Cytidine monophosphate; Cytidine triphosphate; Dihydroxyacetone phosphate; Glycerol 3-phosphate; Hydrogen Ion; LPA(20:4(5Z,8Z,11Z,14Z)/0:0); NAD; NADH; PA(20:4(5Z,8Z,11Z,14Z)/20:4(5Z,8Z,11Z,14Z)); PG(20:4(5Z,8Z,11Z,14Z)/20:4(5Z,8Z,11Z,14Z)); PGP(20:4(5Z,8Z,11Z,14Z)/20:4(5Z,8Z,11Z,14Z)); Phosphate; Pyrophosphate; Water

## Reactions
1. NADH + Dihydroxyacetone phosphate + Hydrogen Ion => NAD + Glycerol 3-phosphate; catalysed by Glycerol-3-phosphate dehydrogenase [NAD(+)], cytoplasmic (GPD1)
2. Arachidonyl-CoA + Glycerol 3-phosphate => Coenzyme A + LPA(20:4(5Z,8Z,11Z,14Z)/0:0); catalysed by Dihydroxyacetone phosphate acyltransferase (GNPAT)
3. LPA(20:4(5Z,8Z,11Z,14Z)/0:0) + Arachidonyl-CoA => Coenzyme A + PA(20:4(5Z,8Z,11Z,14Z)/20:4(5Z,8Z,11Z,14Z)); catalysed by 1-acyl-sn-glycerol-3-phosphate acyltransferase delta (AGPAT4)
4. Transport: PA(20:4(5Z,8Z,11Z,14Z)/20:4(5Z,8Z,11Z,14Z)) [Mitochondrial Outer Membrane] => PA(20:4(5Z,8Z,11Z,14Z)/20:4(5Z,8Z,11Z,14Z)) [Mitochondrial Inner Membrane]
5. Cytidine triphosphate + PA(20:4(5Z,8Z,11Z,14Z)/20:4(5Z,8Z,11Z,14Z)) => Pyrophosphate + CDP-DG(20:4(5Z,8Z,11Z,14Z)/20:4(5Z,8Z,11Z,14Z)); catalysed by Phosphatidate cytidylyltransferase 2 (CDS2); EC 2.7.7.41
6. CDP-DG(20:4(5Z,8Z,11Z,14Z)/20:4(5Z,8Z,11Z,14Z)) + Glycerol 3-phosphate => Cytidine monophosphate + PGP(20:4(5Z,8Z,11Z,14Z)/20:4(5Z,8Z,11Z,14Z)); catalysed by CDP-diacylglycerol--glycerol-3-phosphate 3-phosphatidyltransferase, mitochondrial (PGS1); EC 2.7.8.5
7. Water + PGP(20:4(5Z,8Z,11Z,14Z)/20:4(5Z,8Z,11Z,14Z)) => Phosphate + PG(20:4(5Z,8Z,11Z,14Z)/20:4(5Z,8Z,11Z,14Z)); catalysed by Protein tyrosine phosphatase, mitochondrial 1 (PTPMT1)
8. PG(20:4(5Z,8Z,11Z,14Z)/20:4(5Z,8Z,11Z,14Z)) + CDP-DG(22:6(4Z,7Z,10Z,13Z,16Z,19Z)/22:5(7Z,10Z,13Z,16Z,19Z)) => Cytidine monophosphate + CL(20:4(5Z,8Z,11Z,14Z)/20:4(5Z,8Z,11Z,14Z)/22:6(4Z,7Z,10Z,13Z,16Z,19Z)/22:5(7Z,10Z,13Z,16Z,19Z)); catalysed by CRLS1 protein (CRLS1)

## Linked pathways
Glycolysis via Dihydroxyacetone phosphate